Valine, leucine and isoleucine biosynthesis in an organism or community that the file does not name
Subsystem of AAA044N04_SEED_model (celawson87/reverseEcology), a genome-scale metabolic model of an organism or community that the file does not name. It holds 9 reactions and 6 genes.
The model file names no subsystems; reactions are grouped by the subsystem or pathway that their identifiers have in BiGG, VMH, KEGG or MetaCyc, so a group may be only a fragment of its pathway.

1. 3-Carboxy-3-hydroxy-4-methylpentanoate 3-methyl-2-oxobutanoate-lyase, EC 4.1.3.12
   3-Methyl-2-oxobutanoate + H2O + Acetyl-CoA -> H+ + 2-Isopropylmalate + CoA  (cytosol_0)
   Genes: kb|g.261675.CDS.204

2. 2-Isopropylmalate hydro-lyase, EC 4.2.1.33
   2-Isopropylmalate <-> 2-Isopropylmaleate + H2O  (cytosol_0)
   Genes: kb|g.261675.CDS.321 or kb|g.261675.CDS.320

3. 3-Isopropylmalate hydro-lyase, EC 4.2.1.33
   3-Isopropylmalate <-> 2-Isopropylmaleate + H2O  (cytosol_0)
   Genes: kb|g.261675.CDS.320 and kb|g.261675.CDS.321

4. 2 3 Dihydroxy 3 methylpentanoate hydro lyase, EC 4.2.1.9
   2,3-Dihydroxy-3-methylvalerate -> 3MOP + H2O  (cytosol_0)
   Genes: kb|g.261675.CDS.262

5. 3-Isopropylmalate:NAD+ oxidoreductase, EC 1.1.1.85
   NAD + 3-Isopropylmalate <-> 2-isopropyl-3-oxosuccinate + H+ + NADH  (cytosol_0)
   Genes: kb|g.261675.CDS.267

6. 2-Oxo-4-methyl-3-carboxypentanoate decarboxylation
   2-isopropyl-3-oxosuccinate + H+ -> CO2 + 4MOP  (cytosol_0)
   Genes: unknown gene

7. 2 3 Dihydroxy 3 methylpentanoate NADP oxidoreductase, EC 1.1.1.86
   NADP + 2,3-Dihydroxy-3-methylvalerate <-> H+ + (R)-3-Hydroxy-3-methyl-2-oxopentanoate + NADPH  (cytosol_0)
   Genes: kb|g.261675.CDS.265

8. (S)-2-Aceto-2-hydroxybutanoate:NADP+ oxidoreductase (isomerizing), EC 5.4.99.3
   2-Aceto-2-hydroxybutanoate <-> (R)-3-Hydroxy-3-methyl-2-oxopentanoate  (cytosol_0)
   Genes: kb|g.261675.CDS.265

9. 2 3 Dihydroxy 3 methylbutanoate NADP oxidoreductase, EC 1.1.1.86
   NADP + 2,3-Dihydroxy-isovalerate <-> H+ + 2-Oxo-3-hydroxyisovalerate + NADPH  (cytosol_0)
   Genes: kb|g.261675.CDS.265

Genes: kb|g.261675.CDS.204, kb|g.261675.CDS.262, kb|g.261675.CDS.267, kb|g.261675.CDS.265, kb|g.261675.CDS.321, kb|g.261675.CDS.320